1244529.3 (emmamglass/Bacterial_Pathogens_GENRE_Database): One carbon pool by folate
Organism: Campylobacter fetus subsp. testudinum Sp3
7 reactions and 8 genes.
The model file names no subsystems; reactions are grouped by the subsystem or pathway that their identifiers have in BiGG, VMH, KEGG or MetaCyc, so a group may be only a fragment of its pathway.
The model names genes by KEGG entries, such as esi:Exig_1926. These are probably homologs, not this organism's own genes.

- 10-Formyltetrahydrofolate + L-Methionyl-tRNA <-> N-Formylmethionyl-tRNA + H+ + Tetrahydrofolate in the cytosol. 10-Formyltetrahydrofolate:L-methionyl-tRNA N-formyltransferase (EC 2.1.2.9), encoded by esi:Exig_1926 or camp:CFT03427_1494 or camp:CFT03427_1556.
- ATP + Formate + Tetrahydrofolate <-> ADP + Phosphate + 10-Formyltetrahydrofolate in the cytosol. Formate--Tetrahydrofolate Ligase (EC 6.3.4.3), encoded by asac:ATHSA_0965.
- H+ + 10-Formyltetrahydrofolate <-> 5-10-Methenyltetrahydrofolate + H2O in the cytosol. Methenyltetrahydrofolate Cyclohydrolase (EC 3.5.4.9), encoded by camp:CFT03427_1152.
- NADPH + 5-10-Methenyltetrahydrofolate <-> NADP + 5-10-Methylenetetrahydrofolate in the cytosol. Methylenetetrahydrofolate Dehydrogenase (Nadp+) (EC 1.5.1.5), encoded by camp:CFT03427_1152.
- NADH + H+ + 5-10-Methylenetetrahydrofolate <-> NAD + 5-Methyltetrahydrofolate in the cytosol. 5-Methyltetrahydrofolate:Nad+ Oxidoreductase (EC 1.5.1.20), encoded by camp:CFT03427_0875.
- NADPH + H+ + 5-10-Methylenetetrahydrofolate <-> NADP + 5-Methyltetrahydrofolate in the cytosol. 5,10-methylenetetrahydrofolate reductase (FADH)-(NADP) (EC 1.5.1.20), encoded by camp:CFT03427_0875.
- 2 H+ + Tetrahydrofolate + N-Formyl-GAR <-> H2O + 5-10-Methenyltetrahydrofolate + GAR in the cytosol. N2-Formyl-N1-(5-phospho-D-ribosyl)glycinamide formyltransferase (EC 2.1.2.2), encoded by pmc:P9515_10891 or camp:CFT03427_1640.

Genes: esi:Exig_1926, camp:CFT03427_1494, camp:CFT03427_1556, camp:CFT03427_0875, asac:ATHSA_0965, camp:CFT03427_1152, pmc:P9515_10891, camp:CFT03427_1640